Lipopolysaccharide Biosynthesis / Recycling in Escherichia coli str. K-12 substr. MG1655
Subsystem of ala_ana (SBRG/MetPath), a genome-scale metabolic model of Escherichia coli str. K-12 substr. MG1655. It holds 71 reactions and 56 genes.

- Undecaprenyl-diphospho N-acetylglucosamine-N-acetylmannosaminuronate-N-acetamido-4,6-dideoxy-D-galactose [cytosol] -> Undecaprenyl-diphospho N-acetylglucosamine-N-acetylmannosaminuronate-N-acetamido-4,6-dideoxy-D-galactose [periplasm]. Enterobacterial common antigen transferase (flippase, cytoplasm to periplasm), encoded by wzxE [b3792].
- 2 Undecaprenyl-diphospho N-acetylglucosamine-N-acetylmannosaminuronate-N-acetamido-4,6-dideoxy-D-galactose -> (enterobacterial common antigen)x2 undecaprenyl-diphosphate + H+ + Undecaprenyl diphosphate in the periplasm. Enterobacterial common antigen polymerase (periplasm), encoded by wzyE [b3793] and wzzE [b3785].
- (enterobacterial common antigen)x2 undecaprenyl-diphosphate + Undecaprenyl-diphospho N-acetylglucosamine-N-acetylmannosaminuronate-N-acetamido-4,6-dideoxy-D-galactose -> (enterobacterial common antigen)x3 undecaprenyl-diphosphate + H+ + Undecaprenyl diphosphate in the periplasm. Enterobacterial common antigen polymerase (periplasm), encoded by wzyE [b3793] and wzzE [b3785].
- (enterobacterial common antigen)x3 undecaprenyl-diphosphate + Undecaprenyl-diphospho N-acetylglucosamine-N-acetylmannosaminuronate-N-acetamido-4,6-dideoxy-D-galactose -> (enterobacterial common antigen)x4 undecaprenyl-diphosphate + H+ + Undecaprenyl diphosphate in the periplasm. Enterobacterial common antigen polymerase (periplasm), encoded by wzyE [b3793] and wzzE [b3785].
- Core oligosaccharide lipid A + (enterobacterial common antigen)x4 undecaprenyl-diphosphate -> (enterobacterial common antigen)x4 core oligosaccharide lipid A + H+ + Undecaprenyl diphosphate in the periplasm. Enterobacterial common antigen (x4) O-antigen ligase (periplasm), encoded by waaL [b3622].
- ATP [cytosol] + H2O [cytosol] + (enterobacterial common antigen)x4 core oligosaccharide lipid A [periplasm] -> ADP [cytosol] + H+ [cytosol] + Phosphate [cytosol] + (enterobacterial common antigen)x4 core oligosaccharide lipid A [extracellular space]. Enterobacterial common antigen (x4) core oligosaccharide lipid A transport via ABC system (periplasm to extracellular), encoded by lptA [b3200] and lptB [b3201] and lptC [b3199] and lptF [b4261] and lptG [b4262].
- Core oligosaccharide lipid A + Undecaprenyl diphosphate -> Core oligosaccharide lipid A diphosphate + Undecaprenyl phosphate in the periplasm. Lipid A core kinase (periplasm), encoded by lpxT [b2174].
- ATP [cytosol] + H2O [cytosol] + Core oligosaccharide lipid A diphosphate [periplasm] -> ADP [cytosol] + H+ [cytosol] + Phosphate [cytosol] + Core oligosaccharide lipid A diphosphate [extracellular space]. Core oligosaccharide lipid A diphosphate transport via ABC system (periplasm to extracellular), encoded by lptA [b3200] and lptB [b3201] and lptC [b3199] and lptF [b4261] and lptG [b4262].
- Undecaprenyl phosphate [periplasm] -> Undecaprenyl phosphate [cytosol]. Undecaprenyl phosphate transport (cytoplasm to periplasm), no gene assigned.
- Undecaprenyl phosphate + Uridine 5''-diphospho-{beta}-4-deoxy-4-formamido-L-arabinose -> Undecaprenyl phosphate-4-amino-4-formyl-L-arabinose + UDP in the cytosol. Undecaprenyl phosphate-L-Ara4FN transferase, encoded by arnC [b2254].
- H2O + Undecaprenyl phosphate-4-amino-4-formyl-L-arabinose -> Formate + Undecaprenyl phosphate-4-amino-4-deoxy-L-arabinose in the cytosol. Undecaprenyl phosphate-L-Ara4FN formylase, encoded by arnD [b2256].
- Undecaprenyl phosphate-4-amino-4-deoxy-L-arabinose [cytosol] -> Undecaprenyl phosphate-4-amino-4-deoxy-L-arabinose [periplasm]. Transport (cytoplasm to periplasm), encoded by arnE [b4544] and arnF [b2258].
- Core oligosaccharide lipid A + Undecaprenyl phosphate-4-amino-4-deoxy-L-arabinose -> 4-Amino-4-deoxy-L-arabinose modified core oligosaccharide lipid A + Undecaprenyl phosphate in the periplasm. 4-amino-4-deoxy-L-arabinotransferase (LPS lipid A modification, periplasmic face of membrane)), encoded by arnT [b2257].
- ATP [cytosol] + H2O [cytosol] + 4-Amino-4-deoxy-L-arabinose modified core oligosaccharide lipid A [periplasm] -> ADP [cytosol] + H+ [cytosol] + Phosphate [cytosol] + 4-Amino-4-deoxy-L-arabinose modified core oligosaccharide lipid A [extracellular space]. Arabinose modified core oligosaccharide lipid A transport via ABC system (periplasm to extracellular), encoded by lptA [b3200] and lptB [b3201] and lptC [b3199] and lptF [b4261] and lptG [b4262].
- ATP [cytosol] + H2O [cytosol] + KDO(2)-lipid IV(A) [periplasm] -> ADP [cytosol] + H+ [cytosol] + Phosphate [cytosol] + KDO(2)-lipid IV(A) [extracellular space]. KDO(2)-lipid IV A transport via ABC system (periplasm to extracellular), encoded by lptA [b3200] and lptB [b3201] and lptC [b3199] and lptF [b4261] and lptG [b4262].
- D-Arabinose 5-phosphate + H2O + Phosphoenolpyruvate -> 3-Deoxy-D-manno-octulosonate 8-phosphate + Phosphate in the cytosol. 3-deoxy -D-manno-octulosonic -acid 8-phosphate synthase (EC 2.5.1.55), encoded by kdsA [b1215].
- H2O + 3-Deoxy-D-manno-octulosonate 8-phosphate -> 3-Deoxy-D-manno-2-octulosonate + Phosphate in the cytosol. 3-deoxy-manno-octulosonate-8-phosphatase (EC 3.1.3.45), encoded by kdsC [b3198].
- CTP + 3-Deoxy-D-manno-2-octulosonate -> CMP-3-deoxy-D-manno-octulosonate + Diphosphate in the cytosol. 3-deoxy-manno-octulosonate cytidylyltransferase (EC 2.7.7.38), encoded by kdsB [b0918].
- CMP-3-deoxy-D-manno-octulosonate + 2,3,2'3'-Tetrakis(beta-hydroxymyristoyl)-D-glucosaminyl-1,6-beta-D-glucosamine 1,4'-bisphosphate -> CMP + H+ + KDO-lipid IV(A) in the cytosol. 3-deoxy-D-manno-octulosonic acid transferase (EC 2.4.99.12), encoded by waaA [b3633].
- CMP-3-deoxy-D-manno-octulosonate + KDO-lipid IV(A) -> CMP + H+ + KDO(2)-lipid IV(A) in the cytosol. 3-deoxy-D-manno-octulosonic acid transferase (EC 2.4.99.13), encoded by waaA [b3633].
- Dodecanoyl-ACP (n-C12:0ACP) + KDO(2)-lipid IV(A) -> Acyl carrier protein + KDO(2)-lipid IV(A) with laurate in the cytosol. Endotoxin Synthesis (lauroyl transferase) (EC 2.3.1.241), encoded by lpxL [b1054].
- (R)-3-Hydroxytetradecanoyl-[acyl-carrier protein] + UDP-N-acetyl-D-glucosamine <-> Acyl carrier protein + UDP-3-O-(3-hydroxytetradecanoyl)-N-acetylglucosamine in the cytosol. UDP-N-acetylglucosamine acyltransferase (EC 2.3.1.129), encoded by acpP [b1094] and lpxA [b0181].
- H2O + UDP-3-O-(3-hydroxytetradecanoyl)-N-acetylglucosamine -> Acetate + UDP-3-O-(3-hydroxytetradecanoyl)-D-glucosamine in the cytosol. UDP-3-O-acetylglucosamine deacetylase (EC 3.5.1.108), encoded by lpxC [b0096].
- (R)-3-Hydroxytetradecanoyl-[acyl-carrier protein] + UDP-3-O-(3-hydroxytetradecanoyl)-D-glucosamine -> Acyl carrier protein + H+ + UDP-2,3-bis(3-hydroxytetradecanoyl)glucosamine in the cytosol. UDP-3-O-(3-hydroxymyristoyl)glucosamine acyltransferase (EC 2.3.1.191), encoded by lpxD [b0179].
- 2,3-Bis(3-hydroxytetradecanoyl)-beta-D-glucosaminyl 1-phosphate + UDP-2,3-bis(3-hydroxytetradecanoyl)glucosamine -> H+ + Lipid A Disaccharide + UDP in the cytosol. Lipid A disaccaride synthase (EC 2.4.1.182), encoded by lpxB [b0182].
- ATP + Lipid A Disaccharide -> ADP + H+ + 2,3,2'3'-Tetrakis(beta-hydroxymyristoyl)-D-glucosaminyl-1,6-beta-D-glucosamine 1,4'-bisphosphate in the cytosol. Tetraacyldisaccharide 4'kinase (EC 2.7.1.130), encoded by lpxK [b0915].
- H2O + UDP-2,3-bis(3-hydroxytetradecanoyl)glucosamine -> 2 H+ + 2,3-Bis(3-hydroxytetradecanoyl)-beta-D-glucosaminyl 1-phosphate + UMP in the cytosol. UDP-sugar hydrolase (EC 3.6.1.54), encoded by lpxH [b0524].
- KDO(2)-lipid IV(A) with laurate + Myristoyl-ACP (n-C14:0ACP) -> Acyl carrier protein + KDO(2)-lipid (A) in the cytosol. Endotoxin Synthesis (myristoyl transferase) (EC 2.3.1.243), encoded by lpxM [b1855].
- ADP-L-glycero-D-manno-heptose + KDO(2)-lipid (A) -> ADP + H+ + Heptosyl-kdo2-lipidA in the cytosol. Heptosyltransferase I (LPS core synthesis) (EC 2.4), encoded by waaC [b3621].
- ADP-L-glycero-D-manno-heptose + Heptosyl-kdo2-lipidA -> ADP + H+ + Heptosyl-heptosyl-kdo2-lipidA in the cytosol. Heptosyltransferase II (LPS core synthesis) (EC 2), encoded by waaF [b3620].
- ATP + Heptosyl-heptosyl-kdo2-lipidA -> ADP + H+ + Phospho-heptosyl-heptosyl-kdo2-lipidA in the cytosol. LPS heptose kinase I (LPS core synthesis), encoded by waaP [b3630].
- ADP-L-glycero-D-manno-heptose + Phospho-heptosyl-heptosyl-kdo2-lipidA -> ADP + H+ + Heptosyl-phospho-heptosyl-heptosyl-kdo2-lipidA in the cytosol. Heptosyltransferase III (LPS core synthesis), encoded by waaQ [b3632].
- ATP + Heptosyl-phospho-heptosyl-heptosyl-kdo2-lipidA -> ADP + H+ + Phospho-heptosyl-phospho-heptosyl-heptosyl-kdo2-lipidA in the cytosol. LPS heptose kinase II (LPS core synthesis), encoded by waaY [b3625].
- CMP-3-deoxy-D-manno-octulosonate + Phospho-heptosyl-phospho-heptosyl-heptosyl-kdo2-lipidA -> CMP + H+ + Kdo-phospho-heptosyl-phospho-heptosyl-heptosyl-kdo2-lipidA in the cytosol. 3-deoxy-D-manno-octulosonic acid transferase III (LPS core biosynthesis), encoded by waaZ [b3624].
- DTDP-L-rhamnose + Kdo-phospho-heptosyl-phospho-heptosyl-heptosyl-kdo2-lipidA -> DTDP + H+ + Inner core oligosaccharide lipid A (E coli) in the cytosol. Rhamnosyltransferase I (LPS core biosynthesis), encoded by waaS [b3629].
- Inner core oligosaccharide lipid A (E coli) + UDPglucose -> Glucosyl-inner core oligosaccharide lipid A + H+ + UDP in the cytosol. Glucosyltransferase I (LPS core synthesis), encoded by waaG [b3631].
- Glucosyl-inner core oligosaccharide lipid A + UDPglucose -> Galactosyl-glucosyl-inner core oligosaccharide lipid A + H+ + UDP in the cytosol. Galactosyltransferase I (LPS core synthesis), encoded by waaB [b3628].
- Galactosyl-glucosyl-inner core oligosaccharide lipid A + UDPglucose -> Glucosyl-galactosyl-glucosyl-inner core oligosaccharide lipid A + H+ + UDP in the cytosol. Glucosyltransferase II (LPS core synthesis), encoded by waaO [b3627].
- Glucosyl-galactosyl-glucosyl-inner core oligosaccharide lipid A + UDPglucose -> Glucosyl-glucosyl-galactosyl-glucosyl-inner core oligosaccharide lipid A + H+ + UDP in the cytosol. Glucosyltransferase III (LPS core synthesis), encoded by waaJ [b3626].
- ADP-L-glycero-D-manno-heptose + Glucosyl-glucosyl-galactosyl-glucosyl-inner core oligosaccharide lipid A -> ADP + Core oligosaccharide lipid A + H+ in the cytosol. Heptosyltransferase IV (LPS core synthesis) (EC 2.4.1.56), encoded by waaU [b3623].
- ATP [cytosol] + Core oligosaccharide lipid A [cytosol] + H2O [cytosol] -> ADP [cytosol] + H+ [cytosol] + Phosphate [cytosol] + Core oligosaccharide lipid A [periplasm]. Core oligosaccharide lipid A transport via ABC system (periplasm), encoded by msbA [b0914].
- ATP [cytosol] + H2O [cytosol] + Core oligosaccharide lipid A [periplasm] -> ADP [cytosol] + H+ [cytosol] + Phosphate [cytosol] + Core oligosaccharide lipid A [extracellular space]. Core oligosaccharide lipid A transport via ABC system (periplasm to extracellular), encoded by lptA [b3200] and lptB [b3201] and lptC [b3199] and lptF [b4261] and lptG [b4262].
- Core oligosaccharide lipid A + H+ + Hexadecanoate (n-C16:0) -> H2O + Hepta-acylated core oligosaccharide lipid A (E. coli) in the extracellular space. Core oligosaccharide lipid A:hexadecanoate transferase (n-C16:0) (extracellular membrane), encoded by pagP [b0622].
- Core oligosaccharide lipid A + (O16 antigen)x4 undecaprenyl diphosphate -> H+ + (O16 antigen)x4 core oligosaccharide lipid A + Undecaprenyl diphosphate in the periplasm. O16 anitgen (x4) ligase (periplasm), encoded by waaL [b3622].
- ATP [cytosol] + H2O [cytosol] + (O16 antigen)x4 core oligosaccharide lipid A [periplasm] -> ADP [cytosol] + H+ [cytosol] + Phosphate [cytosol] + (O16 antigen)x4 core oligosaccharide lipid A [extracellular space]. O16 antigen (x4) core oligosaccharide lipid A transport via ABC system (periplasm to extracellular), encoded by lptA [b3200] and lptB [b3201] and lptC [b3199] and lptF [b4261] and lptG [b4262].
- ATP [cytosol] + H2O [cytosol] + KDO(2)-lipid (A) [cytosol] -> ADP [cytosol] + H+ [cytosol] + Phosphate [cytosol] + KDO(2)-lipid (A) [periplasm]. Lipid A transport via ABC system (periplasm), encoded by msbA [b0914].
- ATP [cytosol] + H2O [cytosol] + KDO(2)-lipid (A) [periplasm] -> ADP [cytosol] + H+ [cytosol] + Phosphate [cytosol] + KDO(2)-lipid (A) [extracellular space]. Lipid A transport via ABC system (periplasm to extracellular), encoded by lptA [b3200] and lptB [b3201] and lptC [b3199] and lptF [b4261] and lptG [b4262].
- H+ + Hexadecanoate (n-C16:0) + KDO(2)-lipid (A) -> H2O + Hepta-acylated KDO(2)-lipid (A) in the extracellular space. Lipid A:hexadecanoate transferase (n-C16:0) (extracellular membrane), encoded by pagP [b0622].
- KDO(2)-lipid (A) + Phosphatidylethanolamine (dihexadec-9enoyl, n-C16:1) -> 1,2-Diacyl-sn-glycerol (dihexadec-9-enoyl, n-C16:1) + Phosphoethanolamine KDO(2)-lipid (A) in the periplasm. Phosphoethanolamine transferase (c-C16:1), encoded by eptB [b3546].
- ATP [cytosol] + H2O [cytosol] + Phosphoethanolamine KDO(2)-lipid (A) [periplasm] -> ADP [cytosol] + H+ [cytosol] + Phosphate [cytosol] + Phosphoethanolamine KDO(2)-lipid (A) [extracellular space]. Phosphoethanolamine lipid A transport via ABC system (periplasm to extracellular), encoded by lptA [b3200] and lptB [b3201] and lptC [b3199] and lptF [b4261] and lptG [b4262].
- KDO(2)-lipid (A) + Phosphatidylethanolamine (dioctadec-11-enoyl, n-C18:1) -> 1,2-Diacyl-sn-glycerol (dioctadec-11-enoyl, n-C18:1) + Phosphoethanolamine KDO(2)-lipid (A) in the periplasm. Phosphoethanolamine transferase (c-C16:1), encoded by eptB [b3546].
- Cis-hexadec-9-enoyl-[acyl-carrier protein] (n-C16:1) + KDO(2)-lipid IV(A) -> Acyl carrier protein + KDO(2)-lipid IV(A) with palmitoleoyl in the cytosol. Endotoxin Synthesis (palmitoleoyl ACP), encoded by lpxP [b2378].
- KDO(2)-lipid IV(A) with palmitoleoyl + Myristoyl-ACP (n-C14:0ACP) -> Acyl carrier protein + Cold adapted KDO(2)-lipid (A) in the cytosol. Endotoxin Synthesis (myristoyl transferase), encoded by lpxM [b1855].
- ATP [cytosol] + H2O [cytosol] + Cold adapted KDO(2)-lipid (A) [cytosol] -> ADP [cytosol] + H+ [cytosol] + Phosphate [cytosol] + Cold adapted KDO(2)-lipid (A) [periplasm]. Lipid (cold) A transport via ABC system (periplasm), encoded by msbA [b0914].
- ATP [cytosol] + H2O [cytosol] + Cold adapted KDO(2)-lipid (A) [periplasm] -> ADP [cytosol] + H+ [cytosol] + Phosphate [cytosol] + Cold adapted KDO(2)-lipid (A) [extracellular space]. Cold lipid A transport via ABC system (periplasm to extracellular), encoded by lptA [b3200] and lptB [b3201] and lptC [b3199] and lptF [b4261] and lptG [b4262].
- Acetyl-CoA + Rhamanosyl-N-acetylglucosamyl-undecaprenyl diphosphate -> O-acetyl-rhamanosyl-N-acetylglucosamyl-undecaprenyl diphosphate + CoA in the cytosol. Rhamanosyl-N-acetylglucosamyl-undecaprenyl diphosphate O-acetyltransferase (LPS O16 antigen biosynthesis), encoded by wbbJ [b2033].
- O-acetyl-rhamanosyl-N-acetylglucosamyl-undecaprenyl diphosphate + UDPglucose -> Glucosyl-O-acetyl-rhamanosyl-N-acetylglucosamyl-undecaprenyl diphosphate + H+ + UDP in the cytosol. Glucosyltransferase I (LPS O16 antigen biosynthesis), encoded by wbbK [b2032].
- Glucosyl-O-acetyl-rhamanosyl-N-acetylglucosamyl-undecaprenyl diphosphate + UDP-D-galacto-1,4-furanose -> Galactofuranosyl-glucosyl-O-acetyl-rhamanosyl-N-acetylglucosamyl-undecaprenyl diphosphate + H+ + UDP in the cytosol. Galactofuranosyltransferase (LPS O16 antigen biosynthesis), encoded by wbbI [b2034].
- Galactofuranosyl-glucosyl-O-acetyl-rhamanosyl-N-acetylglucosamyl-undecaprenyl diphosphate + UDPglucose -> H+ + O16 antigen undecaprenyl diphosphate + UDP in the cytosol. Glucosyltransferase II (LPS O16 antigen biosynthesis), no gene assigned.
- O16 antigen undecaprenyl diphosphate [cytosol] -> O16 antigen undecaprenyl diphosphate [periplasm]. O16 antigen (flippase, cytoplasm to periplasm), encoded by rfbX [b2037].
- 2 O16 antigen undecaprenyl diphosphate -> H+ + (O16 antigen)x2 undecaprenyl diphosphate + Undecaprenyl diphosphate in the periplasm. O16 antigen polymerase (periplasm), encoded by wbbH [b2035] and wzzB [b2027].
- (O16 antigen)x2 undecaprenyl diphosphate + O16 antigen undecaprenyl diphosphate -> H+ + (O16 antigen)x3 undecaprenyl diphosphate + Undecaprenyl diphosphate in the periplasm. O16 antigen polymerase (periplasm), encoded by wbbH [b2035] and wzzB [b2027].
- (O16 antigen)x3 undecaprenyl diphosphate + O16 antigen undecaprenyl diphosphate -> H+ + (O16 antigen)x4 undecaprenyl diphosphate + Undecaprenyl diphosphate in the periplasm. O16 antigen polymerase (periplasm), encoded by wbbH [b2035] and wzzB [b2027].
- Sedoheptulose 7-phosphate -> D-Glycero-D-manno-heptose 7-phosphate in the cytosol. Sedoheptulose 7-phosphate isomerase (EC 5.3.1.28), encoded by gmhA [b0222].
- ATP + D-Glycero-D-manno-heptose 7-phosphate -> ADP + D-Glycero-D-manno-heptose 1,7-bisphosphate + H+ in the cytosol. D-glycero-D-manno-heptose 7-phosphate kinase, encoded by hldE [b3052].
- D-Glycero-D-manno-heptose 1,7-bisphosphate + H2O -> D-Glycero-D-manno-heptose 1-phosphate + Phosphate in the cytosol. D-glycero-D-manno-heptose 1,7-bisphosphate phosphatase, encoded by gmhB [b0200].
- ATP + D-Glycero-D-manno-heptose 1-phosphate + H+ -> ADP-D-glycero-D-manno-heptose + Diphosphate in the cytosol. D-glycero-D-manno-hepose 1-phosphate adenyltransferase (EC 2.7.7.70), encoded by hldE [b3052].
- ADP-D-glycero-D-manno-heptose -> ADP-L-glycero-D-manno-heptose in the cytosol. ADP-D-glycero-D-manno-heptose epimerase (EC 5.1.3.20), encoded by rfaD [b3619].
- NAD+ + UDP-D-glucuronate -> CO2 + NADH + UDP-4-keto-pyranose in the cytosol. UDP-glucuronate C-4'' decarboxylase (EC 1.1.1.305), encoded by arnA [b2255].
- L-Glutamate + UDP-4-keto-pyranose <-> 2-Oxoglutarate + Uridine 5''-diphospho-{beta}-4-deoxy-4-amino-L-arabinose in the cytosol. UDP-4''-ketopentose:UDP-4-amino-4-deoxy-L-arabinose aminotransferase (EC 2.6.1.87), encoded by arnB [b2253].
- 10-Formyltetrahydrofolate + Uridine 5''-diphospho-{beta}-4-deoxy-4-amino-L-arabinose -> H+ + 5,6,7,8-Tetrahydrofolate + Uridine 5''-diphospho-{beta}-4-deoxy-4-formamido-L-arabinose in the cytosol. UDP-L-Ara4N formyltransferase (EC 2.1.2.13), encoded by arnA [b2255].